AGORA2 Escherichia coli 97 0003: genome-scale metabolic model of Escherichia coli 97 0003 (version 2.01)
AGORA2 reconstructs the metabolism of human-associated microbes: drafts from KBase/ModelSEED refined with the DEMETER pipeline (Heinken et al. 2023, PMID 36658342).

The model has 3582 reactions, 3129 metabolites and 1389 genes. Metabolites by compartment: cytosol 2019, extracellular space 555, periplasm 555.

Subsystems (reactions, genes):
- Transport, periplasmatic: 1140, 0
- Exchange/demand reaction: 575, 116
- Glycerophospholipid metabolism: 205, 77
- Drug metabolism: 184, 5
- Fatty acid synthesis: 132, 13
- Nucleotide interconversion: 86, 72
- Arginine and proline metabolism: 45, 73
- Cell wall biosynthesis: 39, 37
- Reactions with no subsystem: 39, 21
- Glycolysis/gluconeogenesis: 38, 63
- Xenobiotics metabolism: 37, 40
- Pyruvate metabolism: 35, 68
- Phenylalanine metabolism: 33, 36
- Fructose and mannose metabolism: 33, 58
- Valine, leucine, and isoleucine metabolism: 32, 35
- Methionine and cysteine metabolism: 30, 43
- Lipopolysaccharide biosynthesis: 30, 33
- Folate metabolism: 29, 32
- Ubiquinone and other terpenoid-quinone biosynthesis: 28, 18
- Pentose phosphate pathway: 27, 36
- Pentose and glucuronate interconversions: 27, 44
- Starch and sucrose metabolism: 27, 28
- Citric acid cycle: 24, 36
- Flavonoid, isoflavonoid, and polyphenol metabolism: 24, 21
- Pyrimidine synthesis: 23, 22
- Lysine metabolism: 21, 23
- Fatty acid oxidation: 21, 21
- Vitamin B12 metabolism: 21, 16
- Glycine, serine, alanine, and threonine metabolism: 21, 32
- NAD metabolism: 20, 26
- Terpenoid backbone biosynthesis: 20, 17
- Biotin metabolism: 19, 13
- Propanoate metabolism: 18, 32
- Tryptophan metabolism: 18, 25
- Aminosugar metabolism: 18, 29
- Peptide metabolism: 18, 11
- Purine catabolism: 17, 25
- Histidine metabolism: 17, 21
- Pyrimidine catabolism: 16, 18
- Glyoxylate and dicarboxylate metabolism: 16, 34
- Miscellaneous: 16, 31
- Vitamin B6 metabolism: 15, 21
- Vitamin B2 metabolism: 15, 20
- Thiamine metabolism: 15, 22
- Galactose metabolism: 15, 21
- Alanine and aspartate metabolism: 14, 19
- CoA synthesis: 13, 12
- Purine synthesis: 13, 13
- Sphingolipid metabolism: 13, 8
- Glutathione metabolism: 12, 24
- Glutamate metabolism: 12, 28
- Sulfur metabolism: 12, 21
- Inositol phosphate metabolism: 11, 10
- Tyrosine metabolism: 9, 15
- Urea cycle: 9, 19
- Heme synthesis: 9, 11
- Ascorbate and aldarate metabolism: 8, 13
- Butanoate metabolism: 8, 7
- Beta-alanine metabolism: 8, 18
- N-glycan degradation: 8, 9
- Nitrogen metabolism: 7, 6
- Bile acid metabolism: 6, 2
- Plant polysaccharide degradation: 6, 5
- Nucleotide sugar metabolism: 6, 10
- Others: 6, 8
- Methane metabolism: 5, 6
- O-glycan degradation: 5, 3
- Naphthalene degradation: 5, 3
- Unassigned: 5, 8
- Aminobenzoate degradation: 4, 7
- Nucleotide salvage pathway: 4, 6
- Phenylpropanoid biosynthesis: 4, 2
- Cholesterol metabolism: 4, 5
- Squalene and cholesterol synthesis: 4, 7
- Geraniol degradation: 4, 8
- Vitamin A metabolism: 4, 9
- Fluorobenzoate degradation: 3, 1
- Benzoate degradation: 3, 2
- Tetrahydrobiopterin metabolism: 3, 2
- Primary amine metabolism: 3, 4
- Fatty acid biosynthesis: 3, 2
- Taurine and hypotaurine metabolism: 3, 7
- ROS detoxification: 3, 11
- Polycyclic aromatic hydrocarbon degradation: 2, 1
- Zeatin biosynthesis: 2, 2
- Toluene degradation: 2, 3
- Atrazine degradation: 2, 2
- Oxidative phosphorylation: 2, 3
- Steroid metabolism: 2, 4
- Biosynthesis of siderophore group nonribosomal peptides: 2, 3
- Polyketide sugar unit biosynthesis: 2, 2
- Diterpenoid biosynthesis: 2, 1
- tRNA Charging: 2, 3
- Bile acid synthesis: 2, 7
- Histone phosphorylation: 2, 5
- Limonene and pinene degradation: 2, 2
- CoA catabolism: 2, 3
- Isoquinoline alkaloid biosynthesis: 2, 3
- Selenoamino acid metabolism: 2, 4
- Carbon fixation pathways in prokaryotes: 1, 4
- Glycine, serine and threonine metabolism: 1, 1
- Transport, extracellular: 1, 0
- C5-branched dibasic acid metabolism: 1, 2
- Nicotine degradation: 1, 1
- Heparan sulfate degradation: 1, 2
- Glycosphingolipid metabolism: 1, 2
- Arachidonic acid metabolism: 1, 2
- D-Arginine and D-ornithine metabolism: 1, 2
- Cyanoamino acid metabolism: 1, 2
- Lipoate metabolism: 1, 1
- Carbon fixation in photosynthetic organisms: 1, 1